Serratia_liquefaciens_S38_bc38 (TheMEMOLab/SalmonMicrobialGenomeAtlas_SMGA): Starch and sucrose metabolism
Organism: Serratia liquefaciens
20 reactions and 15 genes.

1. 2-Deoxy-D-glucose 6-phosphate phosphohydrolase, EC 3.1.3.68
   2-Deoxy-D-glucose 6-phosphate + Water ⇌ 2-deoxy-D-glucose + proton + hydrogenphosphate  (cytosol)
   Genes: Serratia_liquefaciens_S38_bc38__testmultiplegenomes.RAST.CDS.779

2. 1,4-beta-D-Glucan glucohydrolase, EC 3.2.1.21, 3.2.1.74
   cellobiose + Water → 2 D-glucose  (cytosol)
   Genes: Serratia_liquefaciens_S38_bc38__testmultiplegenomes.RAST.CDS.1651

3. Maltose phosphorylase
   Maltose + hydrogenphosphate ⇌ beta D-Glucose 1-phosphate + D-glucose  (cytosol)
   Genes: Serratia_liquefaciens_S38_bc38__testmultiplegenomes.RAST.CDS.3292

4. maltose-6-phosphate hydrolase
   Water + Maltose 6-phosphate → D-Glucose 6-phosphate + D-glucose  (cytosol)
   Genes: Serratia_liquefaciens_S38_bc38__testmultiplegenomes.RAST.CDS.885

5. alpha,alpha-trehalose-phosphate synthase (UDP-forming), EC 2.4.1.15
   D-Glucose 6-phosphate + UDPglucose → proton + alpha,alpha-Trehalose 6-phosphate + UDP  (cytosol)
   Genes: Serratia_liquefaciens_S38_bc38__testmultiplegenomes.RAST.CDS.2480

6. trehalose-6-phosphate hydrolase, EC 3.2.1.122, 3.2.1.93
   Water + alpha,alpha-Trehalose 6-phosphate → D-Glucose 6-phosphate + D-glucose  (cytosol)
   Genes: Serratia_liquefaciens_S38_bc38__testmultiplegenomes.RAST.CDS.2569

7. UDPglucose Pyrophosphohydrolase, EC 3.6.1.45, 3.6.1.8, 3.6.1.9
   Water + UDPglucose → D-Glucose 1-phosphate + 2 proton + UMP  (cytosol)
   Genes: Serratia_liquefaciens_S38_bc38__testmultiplegenomes.RAST.CDS.1932

8. Maltodextrin phosphorylase (maltopentaose), EC 2.4.1.1
   maltopentaose + hydrogenphosphate ⇌ D-Glucose 1-phosphate + Maltotetraose  (cytosol)
   Genes: Serratia_liquefaciens_S38_bc38__testmultiplegenomes.RAST.CDS.3292 or Serratia_liquefaciens_S38_bc38__testmultiplegenomes.RAST.CDS.3308

9. Maltodextrin phosphorylase (maltohexaose), EC 2.4.1.1
   Maltohexaose + hydrogenphosphate ⇌ D-Glucose 1-phosphate + maltopentaose  (cytosol)
   Genes: Serratia_liquefaciens_S38_bc38__testmultiplegenomes.RAST.CDS.3292 or Serratia_liquefaciens_S38_bc38__testmultiplegenomes.RAST.CDS.3308

10. Maltodextrin phosphorylase (maltoheptaose), EC 2.4.1.1
   maltoheptaose + hydrogenphosphate ⇌ D-Glucose 1-phosphate + Maltohexaose  (cytosol)
   Genes: Serratia_liquefaciens_S38_bc38__testmultiplegenomes.RAST.CDS.3308

11. Amylomaltase (maltohexaose), EC 2.4.1.25
   Maltose + Maltohexaose → D-glucose + maltoheptaose  (cytosol)
   Genes: Serratia_liquefaciens_S38_bc38__testmultiplegenomes.RAST.CDS.3309

12. Maltodextrin glucosidase (maltohexaose), EC 3.2.1.20
   Water + Maltohexaose → D-glucose + maltopentaose  (cytosol)
   Genes: Serratia_liquefaciens_S38_bc38__testmultiplegenomes.RAST.CDS.2033 or Serratia_liquefaciens_S38_bc38__testmultiplegenomes.RAST.CDS.2032 or Serratia_liquefaciens_S38_bc38__testmultiplegenomes.RAST.CDS.3462

13. Amylomaltase (maltopentaose), EC 2.4.1.25
   Maltose + maltopentaose → D-glucose + Maltohexaose  (cytosol)
   Genes: Serratia_liquefaciens_S38_bc38__testmultiplegenomes.RAST.CDS.3309

14. Maltodextrin glucosidase (maltopentaose), EC 3.2.1.20, 3.2.1.74
   Water + maltopentaose → D-glucose + Maltotetraose  (cytosol)
   Genes: Serratia_liquefaciens_S38_bc38__testmultiplegenomes.RAST.CDS.3462 or Serratia_liquefaciens_S38_bc38__testmultiplegenomes.RAST.CDS.2032 or Serratia_liquefaciens_S38_bc38__testmultiplegenomes.RAST.CDS.2033

15. Amylomaltase (maltotetraose), EC 2.4.1.25
   Maltose + Maltotetraose → D-glucose + maltopentaose  (cytosol)
   Genes: Serratia_liquefaciens_S38_bc38__testmultiplegenomes.RAST.CDS.3309

16. maltodextrin phosphorylase
   Maltotetraose + hydrogenphosphate → D-Glucose 1-phosphate + maltotriose  (cytosol)
   Genes: Serratia_liquefaciens_S38_bc38__testmultiplegenomes.RAST.CDS.3292 or Serratia_liquefaciens_S38_bc38__testmultiplegenomes.RAST.CDS.3308

17. Amylomaltase (maltotriose), EC 2.4.1.25
   Maltose + maltotriose → D-glucose + Maltotetraose  (cytosol)
   Genes: Serratia_liquefaciens_S38_bc38__testmultiplegenomes.RAST.CDS.3309

18. Maltodextrin Glucosidase (Maltotriose), EC 3.2.1.20
   Water + maltotriose → D-glucose + Maltose  (cytosol)
   Genes: Serratia_liquefaciens_S38_bc38__testmultiplegenomes.RAST.CDS.3462 or Serratia_liquefaciens_S38_bc38__testmultiplegenomes.RAST.CDS.2033 or Serratia_liquefaciens_S38_bc38__testmultiplegenomes.RAST.CDS.2032

19. Alpha-Glucosidase, EC 3.2.1.20
   Water + Maltose → 2 D-glucose  (cytosol)
   Genes: (Serratia_liquefaciens_S38_bc38__testmultiplegenomes.RAST.CDS.2033 or Serratia_liquefaciens_S38_bc38__testmultiplegenomes.RAST.CDS.2032 or Serratia_liquefaciens_S38_bc38__testmultiplegenomes.RAST.CDS.3462) or (Serratia_liquefaciens_S38_bc38__testmultiplegenomes.RAST.CDS.4251 or Serratia_liquefaciens_S38_bc38__testmultiplegenomes.RAST.CDS.368)

20. maltose O-acetyltransferase, EC 2.3.1.79
   Acetyl-CoA + Maltose ⇌ Acetyl-maltose + Coenzyme A  (cytosol)
   Genes: Serratia_liquefaciens_S38_bc38__testmultiplegenomes.RAST.CDS.3494